One subsystem of Model Exported from COBRA Toolbox (emilpaulitz/PCM), a genome-scale metabolic model of an organism or community that the file does not name: 13 reactions and 6 genes.

reaction | equation | compartment | EC | gene rule | PMID
3-aminopropanal:NAD+ oxidoreductase | H2O, water + 3-Aminopropanal + NAD+ + 0.844693 prot_Q9S795 -> NADH + H+, proton + beta-Alanine | chloroplast | 1.2.1.19, 1.2.1.3, 1.2.1.5 | At1g74920 | -
3-ureidopropanoate amidohydrolase | H2O, water + H+, proton + 3-Ureidopropionate + 0.44804 prot_standard -> beta-Alanine + CO2, carbon dioxide + Ammonia | chloroplast | 3.5.1.6 | - | -
5,6-Dihydrouracil:NADP+ oxidoreductase (reversible) | NADPH + H+, proton + Uracil + 8.13316 prot_Q9LVI9 -> NADP+ + 5,6-Dihydrouracil | chloroplast | 1.3.1.2 | At3g17810 | -
5,6-Dihydrouracil:NADP+ oxidoreductase | NADP+ + 5,6-Dihydrouracil + 32.5326 prot_Q9LVI9 -> NADPH + H+, proton + Uracil | chloroplast | 1.3.1.2 | At3g17810 | -
(R)-2,3-dihydroxy-3-methylbutanoate:NADP+ oxidoreductase (isomerizing) (reversible) | NADPH + H+, proton + 2-Acetolactate + 10.5407 prot_G00806 -> NADP+ + (R)-2,3-dihydroxy-3-methylbutanoate | chloroplast | 1.1.1.86 | ATBur_0_3G53580 | -
(R)-2,3-dihydroxy-3-methylbutanoate:NADP+ oxidoreductase (isomerizing) | NADP+ + (R)-2,3-dihydroxy-3-methylbutanoate + 3.27932 prot_G00806 -> NADPH + H+, proton + 2-Acetolactate | chloroplast | 1.1.1.86 | ATBur_0_3G53580 | -
(R)-2,3-Dihydroxy-3-methylbutanoate hydro-lyase | (R)-2,3-dihydroxy-3-methylbutanoate + 0.599089 prot_G00953 -> H2O, water + 3-Methyl-2-oxobutanoate | chloroplast | 4.2.1.9 | ATBur_0_3G33150 | -
3-aminopropanal:NAD+ oxidoreductase | H2O, water + 3-Aminopropanal + NAD+ + 0.933783 prot_Q8W033 -> NADH + H+, proton + beta-Alanine | chloroplast | 1.2.1.19, 1.2.1.3, 1.2.1.5 | At4g34240 | -
5,6-dihydrouracil amidohydrolase | H2O, water + 5,6-Dihydrouracil + 0.44804 prot_standard -> 3-Ureidopropionate | chloroplast | 3.5.2.2 | - | -
5,6-dihydrouracil amidohydrolase (reversible) | 3-Ureidopropionate + 0.44804 prot_standard -> H2O, water + 5,6-Dihydrouracil | chloroplast | 3.5.2.2 | - | -
(R)-2,3-Dihydroxy-3-methylbutanoate hydro-lyase (reversible) | H2O, water + 3-Methyl-2-oxobutanoate + 0.599089 prot_G00953 -> (R)-2,3-dihydroxy-3-methylbutanoate | chloroplast | 4.2.1.9 | ATBur_0_3G33150 | -
L-Valine:2-oxoglutarate aminotransferase (reversible) | Glutamate + 3-Methyl-2-oxobutanoate + 0.0598707 prot_G00814 -> alpha-Ketoglutarate, 2-Oxoglutarate + L-Valine | chloroplast | 2.6.1.42 | ATBur_0_3G45090 | -
L-Valine:2-oxoglutarate aminotransferase | alpha-Ketoglutarate, 2-Oxoglutarate + L-Valine + 0.0846951 prot_G00814 -> Glutamate + 3-Methyl-2-oxobutanoate | chloroplast | 2.6.1.42 | ATBur_0_3G45090 | -

Genes: At1g74920, At4g34240, At3g17810, ATBur_0_3G45090, ATBur_0_3G53580, ATBur_0_3G33150

Subsystem: Pantothenate and CoA biosynthesis